Cardiolipin Biosynthesis CL(15:0/a-15:0/i-18:0/a-21:0) (SMP0300592)

Organism: Mus musculus
Category: Metabolite Pathway / Metabolic

Description:
Cardiolipin (CL) is an important component of the inner mitochondrial membrane where it constitutes about 20% of the total lipid composition. It is essential for the optimal function of numerous enzymes that are involved in mitochondrial energy metabolism (Wikipedia). Cardiolipin biosynthesis occurs mainly in the mitochondria, but there also exists an alternative synthesis route for CDP-diacylglycerol that takes place in the endoplasmic reticulum. This second route may supplement this pathway. All membrane-localized enzymes are coloured dark green in the image. First, dihydroxyacetone phosphate (or glycerone phosphate) from glycolysis is used by the cytosolic enzyme glycerol-3-phosphate dehydrogenase [NAD(+)] to synthesize sn-glycerol 3-phosphate. Second, the mitochondrial outer membrane enzyme glycerol-3-phosphate acyltransferase esterifies an acyl-group to the sn-1 position of sn-glycerol 3-phosphate to form 1-acyl-sn-glycerol 3-phosphate (lysophosphatidic acid or LPA). Third, the enzyme 1-acyl-sn-glycerol-3-phosphate acyltransferase converts LPA into phosphatidic acid (PA or 1,2-diacyl-sn-glycerol 3-phosphate) by esterifying an acyl-group to the sn-2 position of the glycerol backbone. PA is then transferred to the inner mitochondrial membrane to continue cardiolipin synthesis. Fourth, magnesium-dependent phosphatidate cytidylyltransferase catalyzes the conversion of PA into CDP-diacylglycerol. Fifth, CDP-diacylglycerol--glycerol-3-phosphate 3-phosphatidyltransferase synthesizes phosphatidylglycerophosphate (PGP). Sixth, phosphatidylglycerophosphatase and protein-tyrosine phosphatase dephosphorylates PGP to form phosphatidylglycerol (PG). Last, cardiolipin synthase catalyzes the synthesis of cardiolipin by transferring a phosphatidyl group from a second CDP-diacylglycerol to PG. It requires a divalent metal cation cofactor.

References:
PMID 3027100, PMID 3755721, PMID 3015943, PMID 1721057, PMID 16682971, PMID 16141072